One subsystem of Stanieria-Cyanosphaera (paromita98/RECONSTRUCTION-OF-GENOME-SCALE-METABOLIC-MODEL), a genome-scale metabolic model of Stanieria cyanosphaera: 3 reactions and 2 genes.

- H2O + 4--1-D-Ribitylamino-5-aminouracil + 2 S-Adenosyl-L-methionine + p-hydroxyphenylpyruvate -> 2 H+ + NH3 + 2 L-Methionine + Oxalate + 2 5'-Deoxyadenosine + 7,8-didemethyl-8-hydroxy-5-deazariboflavin in the cytosol. 4-hydroxyphenylpyruvate:5-amino-6-(D-ribitylamino)uracil 4-hydroxybenzyltransferase (EC 2.5.1.147, 2.5.1.77, 4.3.1.32), encoded by NC_019748_1_2176913_2177824 or NC_019748_1_3226933_3225803.
- 4--1-D-Ribitylamino-5-aminouracil + S-Adenosyl-L-methionine + L-Tyrosine -> 2 H+ + L-Methionine + 5'-Deoxyadenosine + Iminoglycine + 1-({5-amino-5-[(4-hydroxyphenyl)methyl]-2,6-dioxo-1,2,5,6-tetrahydropyrimidin-4-yl}amino)-1-deoxy-D-ribitol in the cytosol. rxn42355_c0 (EC 2.5.1.147, 2.5.1.77, 4.3.1.32), encoded by NC_019748_1_2176913_2177824 or NC_019748_1_3226933_3225803.
- S-Adenosyl-L-methionine + 1-({5-amino-5-[(4-hydroxyphenyl)methyl]-2,6-dioxo-1,2,5,6-tetrahydropyrimidin-4-yl}amino)-1-deoxy-D-ribitol -> NH3 + L-Methionine + 5'-Deoxyadenosine + 7,8-didemethyl-8-hydroxy-5-deazariboflavin in the cytosol. rxn43368_c0 (EC 2.5.1.147, 2.5.1.77, 4.3.1.32), encoded by NC_019748_1_2176913_2177824 or NC_019748_1_3226933_3225803.

Subsystem: PWY-8112